Transport in Saccharomyces cerevisiae S288C (part 4 of 6)
Subsystem of octAcidModel (SysBioChalmers/workshops), a genome-scale metabolic model of Saccharomyces cerevisiae S288C. It holds 1076 reactions and 211 genes.
The model file names no subsystems; reactions are grouped by the subsystem or pathway that their identifiers have in BiGG, VMH, KEGG or MetaCyc, so a group may be only a fragment of its pathway.

639. inositolphosphotransferase (PI (1-16:0, 2-18:1) MIPC-B' (C24))
   mannosylinositol phosphorylceramide B' (C24) [golgi] + 1-phosphatidyl-1D-myo-inositol (1-16:0, 2-18:1) [golgi membrane] => inositol phosphomannosylinositol phosphoceramide B' (C24) [golgi] + diglyceride (1-16:0, 2-18:1) [golgi membrane]
   Genes: IPT1

640. inositolphosphotransferase (PI (1-16:0, 2-18:1) MIPC-B' (C26))
   mannosylinositol phosphorylceramide B' (C26) [golgi] + 1-phosphatidyl-1D-myo-inositol (1-16:0, 2-18:1) [golgi membrane] => inositol phosphomannosylinositol phosphoceramide B' (C26) [golgi] + diglyceride (1-16:0, 2-18:1) [golgi membrane]
   Genes: IPT1

641. inositolphosphotransferase (PI (1-16:0, 2-18:1) MIPC-B (C24))
   mannosylinositol phosphorylceramide B (C24) [golgi] + 1-phosphatidyl-1D-myo-inositol (1-16:0, 2-18:1) [golgi membrane] => inositol phosphomannosylinositol phosphoceramide B (C24) [golgi] + diglyceride (1-16:0, 2-18:1) [golgi membrane]
   Genes: IPT1

642. inositolphosphotransferase (PI (1-16:0, 2-18:1) MIPC-B (C26))
   mannosylinositol phosphorylceramide B (C26) [golgi] + 1-phosphatidyl-1D-myo-inositol (1-16:0, 2-18:1) [golgi membrane] => inositol phosphomannosylinositol phosphoceramide B (C26) [golgi] + diglyceride (1-16:0, 2-18:1) [golgi membrane]
   Genes: IPT1

643. inositolphosphotransferase (PI (1-16:0, 2-18:1) MIPC-C (C24))
   mannosylinositol phosphorylceramide C (C24) [golgi] + 1-phosphatidyl-1D-myo-inositol (1-16:0, 2-18:1) [golgi membrane] => inositol phosphomannosylinositol phosphoceramide C (C24) [golgi] + diglyceride (1-16:0, 2-18:1) [golgi membrane]
   Genes: IPT1

644. inositolphosphotransferase (PI (1-16:0, 2-18:1) MIPC-C (C26))
   mannosylinositol phosphorylceramide C (C26) [golgi] + 1-phosphatidyl-1D-myo-inositol (1-16:0, 2-18:1) [golgi membrane] => inositol phosphomannosylinositol phosphoceramide C (C26) [golgi] + diglyceride (1-16:0, 2-18:1) [golgi membrane]
   Genes: IPT1

645. inositolphosphotransferase (PI (1-16:0, 2-18:1) MIPC-D (C24))
   mannosylinositol phosphorylceramide D (C24) [golgi] + 1-phosphatidyl-1D-myo-inositol (1-16:0, 2-18:1) [golgi membrane] => inositol phosphomannosylinositol phosphoceramide D (C24) [golgi] + diglyceride (1-16:0, 2-18:1) [golgi membrane]
   Genes: IPT1

646. inositolphosphotransferase (PI (1-16:0, 2-18:1) MIPC-D (C26))
   mannosylinositol phosphorylceramide D (C26) [golgi] + 1-phosphatidyl-1D-myo-inositol (1-16:0, 2-18:1) [golgi membrane] => inositol phosphomannosylinositol phosphoceramide D (C26) [golgi] + diglyceride (1-16:0, 2-18:1) [golgi membrane]
   Genes: IPT1

647. IPC synthase (PI (1-16:0, 2-18:1) ceramide-1 (C24))
   ceramide-1 (C24) [golgi] + 1-phosphatidyl-1D-myo-inositol (1-16:0, 2-18:1) [golgi membrane] => inositol-P-ceramide A (C24) [golgi] + diglyceride (1-16:0, 2-18:1) [golgi membrane]
   Genes: KEI1 and AUR1

648. IPC synthase (PI (1-16:0, 2-18:1) ceramide-1 (C26))
   ceramide-1 (C26) [golgi] + 1-phosphatidyl-1D-myo-inositol (1-16:0, 2-18:1) [golgi membrane] => inositol-P-ceramide A (C26) [golgi] + diglyceride (1-16:0, 2-18:1) [golgi membrane]
   Genes: KEI1 and AUR1

649. IPC synthase (PI (1-16:0, 2-18:1) ceramide-2 (C24))
   ceramide-2 (C24) [golgi] + 1-phosphatidyl-1D-myo-inositol (1-16:0, 2-18:1) [golgi membrane] => inositol-P-ceramide B (C24) [golgi] + diglyceride (1-16:0, 2-18:1) [golgi membrane]
   Genes: KEI1 and AUR1

650. IPC synthase (PI (1-16:0, 2-18:1) ceramide-2 (C26))
   ceramide-2 (C26) [golgi] + 1-phosphatidyl-1D-myo-inositol (1-16:0, 2-18:1) [golgi membrane] => inositol-P-ceramide B (C26) [golgi] + diglyceride (1-16:0, 2-18:1) [golgi membrane]
   Genes: KEI1 and AUR1

651. IPC synthase (PI (1-16:0, 2-18:1) ceramide-4 (C24))
   ceramide-4 (C24) [golgi] + 1-phosphatidyl-1D-myo-inositol (1-16:0, 2-18:1) [golgi membrane] => inositol-P-ceramide D (C24) [golgi] + diglyceride (1-16:0, 2-18:1) [golgi membrane]
   Genes: KEI1 and AUR1

652. IPC synthase (PI (1-16:0, 2-18:1) ceramide-4 (C26))
   ceramide-4 (C26) [golgi] + 1-phosphatidyl-1D-myo-inositol (1-16:0, 2-18:1) [golgi membrane] => inositol-P-ceramide D (C26) [golgi] + diglyceride (1-16:0, 2-18:1) [golgi membrane]
   Genes: KEI1 and AUR1

653. 1-phosphatidyl-1D-myo-inositol (1-16:0, 2-18:1) transport, ER membrane-vacuolar membrane
   1-phosphatidyl-1D-myo-inositol (1-16:0, 2-18:1) [endoplasmic reticulum membrane] <=> 1-phosphatidyl-1D-myo-inositol (1-16:0, 2-18:1) [vacuolar membrane]

654. 1-phosphatidyl-1D-myo-inositol (1-16:0, 2-18:1) transport, ER membrane-cell envelope
   1-phosphatidyl-1D-myo-inositol (1-16:0, 2-18:1) [endoplasmic reticulum membrane] <=> 1-phosphatidyl-1D-myo-inositol (1-16:0, 2-18:1) [cell envelope]

655. 1-phosphatidyl-1D-myo-inositol (1-16:0, 2-18:1) transport, ER membrane-nucleus
   1-phosphatidyl-1D-myo-inositol (1-16:0, 2-18:1) [endoplasmic reticulum membrane] <=> 1-phosphatidyl-1D-myo-inositol (1-16:0, 2-18:1) [nucleus]

656. 1-phosphatidyl-1D-myo-inositol (1-16:1, 2-18:1) transport, cytoplasm-ER membrane
   1-phosphatidyl-1D-myo-inositol (1-16:1, 2-18:1) [cytoplasm] <=> 1-phosphatidyl-1D-myo-inositol (1-16:1, 2-18:1) [endoplasmic reticulum membrane]

657. 1-phosphatidyl-1D-myo-inositol (1-16:1, 2-18:1) transport, ER membrane-Golgi membrane
   1-phosphatidyl-1D-myo-inositol (1-16:1, 2-18:1) [endoplasmic reticulum membrane] <=> 1-phosphatidyl-1D-myo-inositol (1-16:1, 2-18:1) [golgi membrane]

658. inositolphosphotransferase (PI (1-16:1, 2-18:1) MIPC-A (C24))
   mannosylinositol phosphorylceramide A (C24) [golgi] + 1-phosphatidyl-1D-myo-inositol (1-16:1, 2-18:1) [golgi membrane] => inositol phosphomannosylinositol phosphoceramide A (C24) [golgi] + diglyceride (1-16:1, 2-18:1) [golgi membrane]
   Genes: IPT1

659. inositolphosphotransferase (PI (1-16:1, 2-18:1) MIPC-A (C26))
   mannosylinositol phosphorylceramide A (C26) [golgi] + 1-phosphatidyl-1D-myo-inositol (1-16:1, 2-18:1) [golgi membrane] => inositol phosphomannosylinositol phosphoceramide A (C26) [golgi] + diglyceride (1-16:1, 2-18:1) [golgi membrane]
   Genes: IPT1

660. inositolphosphotransferase (PI (1-16:1, 2-18:1) MIPC-B' (C24))
   mannosylinositol phosphorylceramide B' (C24) [golgi] + 1-phosphatidyl-1D-myo-inositol (1-16:1, 2-18:1) [golgi membrane] => inositol phosphomannosylinositol phosphoceramide B' (C24) [golgi] + diglyceride (1-16:1, 2-18:1) [golgi membrane]
   Genes: IPT1

661. inositolphosphotransferase (PI (1-16:1, 2-18:1) MIPC-B' (C26))
   mannosylinositol phosphorylceramide B' (C26) [golgi] + 1-phosphatidyl-1D-myo-inositol (1-16:1, 2-18:1) [golgi membrane] => inositol phosphomannosylinositol phosphoceramide B' (C26) [golgi] + diglyceride (1-16:1, 2-18:1) [golgi membrane]
   Genes: IPT1

662. inositolphosphotransferase (PI (1-16:1, 2-18:1) MIPC-B (C24))
   mannosylinositol phosphorylceramide B (C24) [golgi] + 1-phosphatidyl-1D-myo-inositol (1-16:1, 2-18:1) [golgi membrane] => inositol phosphomannosylinositol phosphoceramide B (C24) [golgi] + diglyceride (1-16:1, 2-18:1) [golgi membrane]
   Genes: IPT1

663. inositolphosphotransferase (PI (1-16:1, 2-18:1) MIPC-B (C26))
   mannosylinositol phosphorylceramide B (C26) [golgi] + 1-phosphatidyl-1D-myo-inositol (1-16:1, 2-18:1) [golgi membrane] => inositol phosphomannosylinositol phosphoceramide B (C26) [golgi] + diglyceride (1-16:1, 2-18:1) [golgi membrane]
   Genes: IPT1

664. inositolphosphotransferase (PI (1-16:1, 2-18:1) MIPC-C (C24))
   mannosylinositol phosphorylceramide C (C24) [golgi] + 1-phosphatidyl-1D-myo-inositol (1-16:1, 2-18:1) [golgi membrane] => inositol phosphomannosylinositol phosphoceramide C (C24) [golgi] + diglyceride (1-16:1, 2-18:1) [golgi membrane]
   Genes: IPT1

665. inositolphosphotransferase (PI (1-16:1, 2-18:1) MIPC-C (C26))
   mannosylinositol phosphorylceramide C (C26) [golgi] + 1-phosphatidyl-1D-myo-inositol (1-16:1, 2-18:1) [golgi membrane] => inositol phosphomannosylinositol phosphoceramide C (C26) [golgi] + diglyceride (1-16:1, 2-18:1) [golgi membrane]
   Genes: IPT1

666. inositolphosphotransferase (PI (1-16:1, 2-18:1) MIPC-D (C24))
   mannosylinositol phosphorylceramide D (C24) [golgi] + 1-phosphatidyl-1D-myo-inositol (1-16:1, 2-18:1) [golgi membrane] => inositol phosphomannosylinositol phosphoceramide D (C24) [golgi] + diglyceride (1-16:1, 2-18:1) [golgi membrane]
   Genes: IPT1

667. inositolphosphotransferase (PI (1-16:1, 2-18:1) MIPC-D (C26))
   mannosylinositol phosphorylceramide D (C26) [golgi] + 1-phosphatidyl-1D-myo-inositol (1-16:1, 2-18:1) [golgi membrane] => inositol phosphomannosylinositol phosphoceramide D (C26) [golgi] + diglyceride (1-16:1, 2-18:1) [golgi membrane]
   Genes: IPT1

668. IPC synthase (PI (1-16:1, 2-18:1) ceramide-1 (C24))
   ceramide-1 (C24) [golgi] + 1-phosphatidyl-1D-myo-inositol (1-16:1, 2-18:1) [golgi membrane] => inositol-P-ceramide A (C24) [golgi] + diglyceride (1-16:1, 2-18:1) [golgi membrane]
   Genes: KEI1 and AUR1

669. IPC synthase (PI (1-16:1, 2-18:1) ceramide-1 (C26))
   ceramide-1 (C26) [golgi] + 1-phosphatidyl-1D-myo-inositol (1-16:1, 2-18:1) [golgi membrane] => inositol-P-ceramide A (C26) [golgi] + diglyceride (1-16:1, 2-18:1) [golgi membrane]
   Genes: KEI1 and AUR1

670. IPC synthase (PI (1-16:1, 2-18:1) ceramide-2 (C24))
   ceramide-2 (C24) [golgi] + 1-phosphatidyl-1D-myo-inositol (1-16:1, 2-18:1) [golgi membrane] => inositol-P-ceramide B (C24) [golgi] + diglyceride (1-16:1, 2-18:1) [golgi membrane]
   Genes: KEI1 and AUR1

671. IPC synthase (PI (1-16:1, 2-18:1) ceramide-2 (C26))
   ceramide-2 (C26) [golgi] + 1-phosphatidyl-1D-myo-inositol (1-16:1, 2-18:1) [golgi membrane] => inositol-P-ceramide B (C26) [golgi] + diglyceride (1-16:1, 2-18:1) [golgi membrane]
   Genes: KEI1 and AUR1

672. IPC synthase (PI (1-16:1, 2-18:1) ceramide-4 (C24))
   ceramide-4 (C24) [golgi] + 1-phosphatidyl-1D-myo-inositol (1-16:1, 2-18:1) [golgi membrane] => inositol-P-ceramide D (C24) [golgi] + diglyceride (1-16:1, 2-18:1) [golgi membrane]
   Genes: KEI1 and AUR1

673. IPC synthase (PI (1-16:1, 2-18:1) ceramide-4 (C26))
   ceramide-4 (C26) [golgi] + 1-phosphatidyl-1D-myo-inositol (1-16:1, 2-18:1) [golgi membrane] => inositol-P-ceramide D (C26) [golgi] + diglyceride (1-16:1, 2-18:1) [golgi membrane]
   Genes: KEI1 and AUR1

674. 1-phosphatidyl-1D-myo-inositol (1-16:1, 2-18:1) transport, ER membrane-vacuolar membrane
   1-phosphatidyl-1D-myo-inositol (1-16:1, 2-18:1) [endoplasmic reticulum membrane] <=> 1-phosphatidyl-1D-myo-inositol (1-16:1, 2-18:1) [vacuolar membrane]

675. 1-phosphatidyl-1D-myo-inositol (1-16:1, 2-18:1) transport, ER membrane-cell envelope
   1-phosphatidyl-1D-myo-inositol (1-16:1, 2-18:1) [endoplasmic reticulum membrane] <=> 1-phosphatidyl-1D-myo-inositol (1-16:1, 2-18:1) [cell envelope]

676. 1-phosphatidyl-1D-myo-inositol (1-16:1, 2-18:1) transport, ER membrane-nucleus
   1-phosphatidyl-1D-myo-inositol (1-16:1, 2-18:1) [endoplasmic reticulum membrane] <=> 1-phosphatidyl-1D-myo-inositol (1-16:1, 2-18:1) [nucleus]

677. 1-phosphatidyl-1D-myo-inositol (1-18:0, 2-18:1) transport, cytoplasm-ER membrane
   1-phosphatidyl-1D-myo-inositol (1-18:0, 2-18:1) [cytoplasm] <=> 1-phosphatidyl-1D-myo-inositol (1-18:0, 2-18:1) [endoplasmic reticulum membrane]

678. 1-phosphatidyl-1D-myo-inositol (1-18:0, 2-18:1) transport, ER membrane-Golgi membrane
   1-phosphatidyl-1D-myo-inositol (1-18:0, 2-18:1) [endoplasmic reticulum membrane] <=> 1-phosphatidyl-1D-myo-inositol (1-18:0, 2-18:1) [golgi membrane]

679. inositolphosphotransferase (PI (1-18:0, 2-18:1) MIPC-A (C24))
   mannosylinositol phosphorylceramide A (C24) [golgi] + 1-phosphatidyl-1D-myo-inositol (1-18:0, 2-18:1) [golgi membrane] => inositol phosphomannosylinositol phosphoceramide A (C24) [golgi] + diglyceride (1-18:0, 2-18:1) [golgi membrane]
   Genes: IPT1

680. inositolphosphotransferase (PI (1-18:0, 2-18:1) MIPC-A (C26))
   mannosylinositol phosphorylceramide A (C26) [golgi] + 1-phosphatidyl-1D-myo-inositol (1-18:0, 2-18:1) [golgi membrane] => inositol phosphomannosylinositol phosphoceramide A (C26) [golgi] + diglyceride (1-18:0, 2-18:1) [golgi membrane]
   Genes: IPT1

681. inositolphosphotransferase (PI (1-18:0, 2-18:1) MIPC-B' (C24))
   mannosylinositol phosphorylceramide B' (C24) [golgi] + 1-phosphatidyl-1D-myo-inositol (1-18:0, 2-18:1) [golgi membrane] => inositol phosphomannosylinositol phosphoceramide B' (C24) [golgi] + diglyceride (1-18:0, 2-18:1) [golgi membrane]
   Genes: IPT1

682. inositolphosphotransferase (PI (1-18:0, 2-18:1) MIPC-B' (C26))
   mannosylinositol phosphorylceramide B' (C26) [golgi] + 1-phosphatidyl-1D-myo-inositol (1-18:0, 2-18:1) [golgi membrane] => inositol phosphomannosylinositol phosphoceramide B' (C26) [golgi] + diglyceride (1-18:0, 2-18:1) [golgi membrane]
   Genes: IPT1

683. inositolphosphotransferase (PI (1-18:0, 2-18:1) MIPC-B (C24))
   mannosylinositol phosphorylceramide B (C24) [golgi] + 1-phosphatidyl-1D-myo-inositol (1-18:0, 2-18:1) [golgi membrane] => inositol phosphomannosylinositol phosphoceramide B (C24) [golgi] + diglyceride (1-18:0, 2-18:1) [golgi membrane]
   Genes: IPT1

684. inositolphosphotransferase (PI (1-18:0, 2-18:1) MIPC-B (C26))
   mannosylinositol phosphorylceramide B (C26) [golgi] + 1-phosphatidyl-1D-myo-inositol (1-18:0, 2-18:1) [golgi membrane] => inositol phosphomannosylinositol phosphoceramide B (C26) [golgi] + diglyceride (1-18:0, 2-18:1) [golgi membrane]
   Genes: IPT1

685. inositolphosphotransferase (PI (1-18:0, 2-18:1) MIPC-C (C24))
   mannosylinositol phosphorylceramide C (C24) [golgi] + 1-phosphatidyl-1D-myo-inositol (1-18:0, 2-18:1) [golgi membrane] => inositol phosphomannosylinositol phosphoceramide C (C24) [golgi] + diglyceride (1-18:0, 2-18:1) [golgi membrane]
   Genes: IPT1

686. inositolphosphotransferase (PI (1-18:0, 2-18:1) MIPC-C (C26))
   mannosylinositol phosphorylceramide C (C26) [golgi] + 1-phosphatidyl-1D-myo-inositol (1-18:0, 2-18:1) [golgi membrane] => inositol phosphomannosylinositol phosphoceramide C (C26) [golgi] + diglyceride (1-18:0, 2-18:1) [golgi membrane]
   Genes: IPT1

687. inositolphosphotransferase (PI (1-18:0, 2-18:1) MIPC-D (C24))
   mannosylinositol phosphorylceramide D (C24) [golgi] + 1-phosphatidyl-1D-myo-inositol (1-18:0, 2-18:1) [golgi membrane] => inositol phosphomannosylinositol phosphoceramide D (C24) [golgi] + diglyceride (1-18:0, 2-18:1) [golgi membrane]
   Genes: IPT1

688. inositolphosphotransferase (PI (1-18:0, 2-18:1) MIPC-D (C26))
   mannosylinositol phosphorylceramide D (C26) [golgi] + 1-phosphatidyl-1D-myo-inositol (1-18:0, 2-18:1) [golgi membrane] => inositol phosphomannosylinositol phosphoceramide D (C26) [golgi] + diglyceride (1-18:0, 2-18:1) [golgi membrane]
   Genes: IPT1

689. IPC synthase (PI (1-18:0, 2-18:1) ceramide-1 (C24))
   ceramide-1 (C24) [golgi] + 1-phosphatidyl-1D-myo-inositol (1-18:0, 2-18:1) [golgi membrane] => inositol-P-ceramide A (C24) [golgi] + diglyceride (1-18:0, 2-18:1) [golgi membrane]
   Genes: KEI1 and AUR1

690. IPC synthase (PI (1-18:0, 2-18:1) ceramide-1 (C26))
   ceramide-1 (C26) [golgi] + 1-phosphatidyl-1D-myo-inositol (1-18:0, 2-18:1) [golgi membrane] => inositol-P-ceramide A (C26) [golgi] + diglyceride (1-18:0, 2-18:1) [golgi membrane]
   Genes: KEI1 and AUR1

691. IPC synthase (PI (1-18:0, 2-18:1) ceramide-2 (C24))
   ceramide-2 (C24) [golgi] + 1-phosphatidyl-1D-myo-inositol (1-18:0, 2-18:1) [golgi membrane] => inositol-P-ceramide B (C24) [golgi] + diglyceride (1-18:0, 2-18:1) [golgi membrane]
   Genes: KEI1 and AUR1

692. IPC synthase (PI (1-18:0, 2-18:1) ceramide-2 (C26))
   ceramide-2 (C26) [golgi] + 1-phosphatidyl-1D-myo-inositol (1-18:0, 2-18:1) [golgi membrane] => inositol-P-ceramide B (C26) [golgi] + diglyceride (1-18:0, 2-18:1) [golgi membrane]
   Genes: KEI1 and AUR1

693. IPC synthase (PI (1-18:0, 2-18:1) ceramide-4 (C24))
   ceramide-4 (C24) [golgi] + 1-phosphatidyl-1D-myo-inositol (1-18:0, 2-18:1) [golgi membrane] => inositol-P-ceramide D (C24) [golgi] + diglyceride (1-18:0, 2-18:1) [golgi membrane]
   Genes: KEI1 and AUR1

694. IPC synthase (PI (1-18:0, 2-18:1) ceramide-4 (C26))
   ceramide-4 (C26) [golgi] + 1-phosphatidyl-1D-myo-inositol (1-18:0, 2-18:1) [golgi membrane] => inositol-P-ceramide D (C26) [golgi] + diglyceride (1-18:0, 2-18:1) [golgi membrane]
   Genes: KEI1 and AUR1

695. 1-phosphatidyl-1D-myo-inositol (1-18:0, 2-18:1) transport, ER membrane-vacuolar membrane
   1-phosphatidyl-1D-myo-inositol (1-18:0, 2-18:1) [endoplasmic reticulum membrane] <=> 1-phosphatidyl-1D-myo-inositol (1-18:0, 2-18:1) [vacuolar membrane]

696. 1-phosphatidyl-1D-myo-inositol (1-18:0, 2-18:1) transport, ER membrane-cell envelope
   1-phosphatidyl-1D-myo-inositol (1-18:0, 2-18:1) [endoplasmic reticulum membrane] <=> 1-phosphatidyl-1D-myo-inositol (1-18:0, 2-18:1) [cell envelope]

697. 1-phosphatidyl-1D-myo-inositol (1-18:0, 2-18:1) transport, ER membrane-nucleus
   1-phosphatidyl-1D-myo-inositol (1-18:0, 2-18:1) [endoplasmic reticulum membrane] <=> 1-phosphatidyl-1D-myo-inositol (1-18:0, 2-18:1) [nucleus]

698. 1-phosphatidyl-1D-myo-inositol (1-18:1, 2-18:1) transport, cytoplasm-ER membrane
   1-phosphatidyl-1D-myo-inositol (1-18:1, 2-18:1) [cytoplasm] <=> 1-phosphatidyl-1D-myo-inositol (1-18:1, 2-18:1) [endoplasmic reticulum membrane]

699. 1-phosphatidyl-1D-myo-inositol (1-18:1, 2-18:1) transport, ER membrane-Golgi membrane
   1-phosphatidyl-1D-myo-inositol (1-18:1, 2-18:1) [endoplasmic reticulum membrane] <=> 1-phosphatidyl-1D-myo-inositol (1-18:1, 2-18:1) [golgi membrane]

700. inositolphosphotransferase (PI (1-18:1, 2-18:1) MIPC-A (C24))
   mannosylinositol phosphorylceramide A (C24) [golgi] + 1-phosphatidyl-1D-myo-inositol (1-18:1, 2-18:1) [golgi membrane] => inositol phosphomannosylinositol phosphoceramide A (C24) [golgi] + diglyceride (1-18:1, 2-18:1) [golgi membrane]
   Genes: IPT1

701. inositolphosphotransferase (PI (1-18:1, 2-18:1) MIPC-A (C26))
   mannosylinositol phosphorylceramide A (C26) [golgi] + 1-phosphatidyl-1D-myo-inositol (1-18:1, 2-18:1) [golgi membrane] => inositol phosphomannosylinositol phosphoceramide A (C26) [golgi] + diglyceride (1-18:1, 2-18:1) [golgi membrane]
   Genes: IPT1

702. inositolphosphotransferase (PI (1-18:1, 2-18:1) MIPC-B' (C24))
   mannosylinositol phosphorylceramide B' (C24) [golgi] + 1-phosphatidyl-1D-myo-inositol (1-18:1, 2-18:1) [golgi membrane] => inositol phosphomannosylinositol phosphoceramide B' (C24) [golgi] + diglyceride (1-18:1, 2-18:1) [golgi membrane]
   Genes: IPT1

703. inositolphosphotransferase (PI (1-18:1, 2-18:1) MIPC-B' (C26))
   mannosylinositol phosphorylceramide B' (C26) [golgi] + 1-phosphatidyl-1D-myo-inositol (1-18:1, 2-18:1) [golgi membrane] => inositol phosphomannosylinositol phosphoceramide B' (C26) [golgi] + diglyceride (1-18:1, 2-18:1) [golgi membrane]
   Genes: IPT1

704. inositolphosphotransferase (PI (1-18:1, 2-18:1) MIPC-B (C24))
   mannosylinositol phosphorylceramide B (C24) [golgi] + 1-phosphatidyl-1D-myo-inositol (1-18:1, 2-18:1) [golgi membrane] => inositol phosphomannosylinositol phosphoceramide B (C24) [golgi] + diglyceride (1-18:1, 2-18:1) [golgi membrane]
   Genes: IPT1

705. inositolphosphotransferase (PI (1-18:1, 2-18:1) MIPC-B (C26))
   mannosylinositol phosphorylceramide B (C26) [golgi] + 1-phosphatidyl-1D-myo-inositol (1-18:1, 2-18:1) [golgi membrane] => inositol phosphomannosylinositol phosphoceramide B (C26) [golgi] + diglyceride (1-18:1, 2-18:1) [golgi membrane]
   Genes: IPT1

706. inositolphosphotransferase (PI (1-18:1, 2-18:1) MIPC-C (C24))
   mannosylinositol phosphorylceramide C (C24) [golgi] + 1-phosphatidyl-1D-myo-inositol (1-18:1, 2-18:1) [golgi membrane] => inositol phosphomannosylinositol phosphoceramide C (C24) [golgi] + diglyceride (1-18:1, 2-18:1) [golgi membrane]
   Genes: IPT1

707. inositolphosphotransferase (PI (1-18:1, 2-18:1) MIPC-C (C26))
   mannosylinositol phosphorylceramide C (C26) [golgi] + 1-phosphatidyl-1D-myo-inositol (1-18:1, 2-18:1) [golgi membrane] => inositol phosphomannosylinositol phosphoceramide C (C26) [golgi] + diglyceride (1-18:1, 2-18:1) [golgi membrane]
   Genes: IPT1

708. inositolphosphotransferase (PI (1-18:1, 2-18:1) MIPC-D (C24))
   mannosylinositol phosphorylceramide D (C24) [golgi] + 1-phosphatidyl-1D-myo-inositol (1-18:1, 2-18:1) [golgi membrane] => inositol phosphomannosylinositol phosphoceramide D (C24) [golgi] + diglyceride (1-18:1, 2-18:1) [golgi membrane]
   Genes: IPT1

709. inositolphosphotransferase (PI (1-18:1, 2-18:1) MIPC-D (C26))
   mannosylinositol phosphorylceramide D (C26) [golgi] + 1-phosphatidyl-1D-myo-inositol (1-18:1, 2-18:1) [golgi membrane] => inositol phosphomannosylinositol phosphoceramide D (C26) [golgi] + diglyceride (1-18:1, 2-18:1) [golgi membrane]
   Genes: IPT1

710. IPC synthase (PI (1-18:1, 2-18:1) ceramide-1 (C24))
   ceramide-1 (C24) [golgi] + 1-phosphatidyl-1D-myo-inositol (1-18:1, 2-18:1) [golgi membrane] => inositol-P-ceramide A (C24) [golgi] + diglyceride (1-18:1, 2-18:1) [golgi membrane]
   Genes: KEI1 and AUR1

711. IPC synthase (PI (1-18:1, 2-18:1) ceramide-1 (C26))
   ceramide-1 (C26) [golgi] + 1-phosphatidyl-1D-myo-inositol (1-18:1, 2-18:1) [golgi membrane] => inositol-P-ceramide A (C26) [golgi] + diglyceride (1-18:1, 2-18:1) [golgi membrane]
   Genes: KEI1 and AUR1

712. IPC synthase (PI (1-18:1, 2-18:1) ceramide-2 (C24))
   ceramide-2 (C24) [golgi] + 1-phosphatidyl-1D-myo-inositol (1-18:1, 2-18:1) [golgi membrane] => inositol-P-ceramide B (C24) [golgi] + diglyceride (1-18:1, 2-18:1) [golgi membrane]
   Genes: KEI1 and AUR1

713. IPC synthase (PI (1-18:1, 2-18:1) ceramide-2 (C26))
   ceramide-2 (C26) [golgi] + 1-phosphatidyl-1D-myo-inositol (1-18:1, 2-18:1) [golgi membrane] => inositol-P-ceramide B (C26) [golgi] + diglyceride (1-18:1, 2-18:1) [golgi membrane]
   Genes: KEI1 and AUR1

714. IPC synthase (PI (1-18:1, 2-18:1) ceramide-4 (C24))
   ceramide-4 (C24) [golgi] + 1-phosphatidyl-1D-myo-inositol (1-18:1, 2-18:1) [golgi membrane] => inositol-P-ceramide D (C24) [golgi] + diglyceride (1-18:1, 2-18:1) [golgi membrane]
   Genes: KEI1 and AUR1

715. IPC synthase (PI (1-18:1, 2-18:1) ceramide-4 (C26))
   ceramide-4 (C26) [golgi] + 1-phosphatidyl-1D-myo-inositol (1-18:1, 2-18:1) [golgi membrane] => inositol-P-ceramide D (C26) [golgi] + diglyceride (1-18:1, 2-18:1) [golgi membrane]
   Genes: KEI1 and AUR1

716. 1-phosphatidyl-1D-myo-inositol (1-18:1, 2-18:1) transport, ER membrane-vacuolar membrane
   1-phosphatidyl-1D-myo-inositol (1-18:1, 2-18:1) [endoplasmic reticulum membrane] <=> 1-phosphatidyl-1D-myo-inositol (1-18:1, 2-18:1) [vacuolar membrane]

717. 1-phosphatidyl-1D-myo-inositol (1-18:1, 2-18:1) transport, ER membrane-cell envelope
   1-phosphatidyl-1D-myo-inositol (1-18:1, 2-18:1) [endoplasmic reticulum membrane] <=> 1-phosphatidyl-1D-myo-inositol (1-18:1, 2-18:1) [cell envelope]

718. 1-phosphatidyl-1D-myo-inositol (1-18:1, 2-18:1) transport, ER membrane-nucleus
   1-phosphatidyl-1D-myo-inositol (1-18:1, 2-18:1) [endoplasmic reticulum membrane] <=> 1-phosphatidyl-1D-myo-inositol (1-18:1, 2-18:1) [nucleus]

719. lauroyl-CoA transport, cytoplasm-lipid particle
   lauroyl-CoA [cytoplasm] <=> lauroyl-CoA [lipid particle]

720. myristoyl-CoA transport, cytoplasm-lipid particle
   myristoyl-CoA [cytoplasm] <=> myristoyl-CoA [lipid particle]

721. palmitoyl-CoA transport, cytoplasm-lipid particle
   palmitoyl-CoA [cytoplasm] <=> palmitoyl-CoA [lipid particle]

722. palmitoleoyl-CoA transport, cytoplasm-lipid particle
   palmitoleoyl-CoA [cytoplasm] <=> palmitoleoyl-CoA [lipid particle]

723. stearoyl-CoA transport, cytoplasm-lipid particle
   stearoyl-CoA [cytoplasm] <=> stearoyl-CoA [lipid particle]

724. oleoyl-CoA transport, cytoplasm-lipid particle
   oleoyl-CoA [cytoplasm] <=> oleoyl-CoA [lipid particle]

725. glycerol 3-phosphate transport, cytoplasm-lipid particle
   glycerol 3-phosphate [cytoplasm] <=> glycerol 3-phosphate [lipid particle]

726. NADPH transport, cytoplasm-lipid particle
   NADPH [cytoplasm] <=> NADPH [lipid particle]

727. NADP(+) transport, cytoplasm-lipid particle
   NADP(+) [cytoplasm] <=> NADP(+) [lipid particle]

728. ATP transport, cytoplasm-lipid particle
   ATP [cytoplasm] <=> ATP [lipid particle]

729. AMP transport, cytoplasm-lipid particle
   AMP [cytoplasm] <=> AMP [lipid particle]

730. diphosphate transport, cytoplasm-lipid particle
   diphosphate [cytoplasm] <=> diphosphate [lipid particle]

731. H2O transport, cytoplasm-lipid particle
   H2O [cytoplasm] <=> H2O [lipid particle]

732. glycerol transport, lipid particle-cytoplasm
   glycerol [lipid particle] <=> glycerol [cytoplasm]

733. glycerol transport via channel
   glycerol [cytoplasm] => glycerol [extracellular]
   Genes: FPS1

734. glycerol transport
   glycerol [extracellular] + H+ [extracellular] => glycerol [cytoplasm] + H+ [cytoplasm]
   Genes: STL1 or GUP1 or GUP2

735. docosanoyl-CoA transport, lipid particle-cytoplasm
   docosanoyl-CoA [lipid particle] <=> docosanoyl-CoA [cytoplasm]

736. fatty acyl-CoA transport via ABC system (C22:0)
   ATP [cytoplasm] + H2O [cytoplasm] + docosanoyl-CoA [cytoplasm] => ADP [cytoplasm] + H+ [cytoplasm] + phosphate [cytoplasm] + docosanoyl-CoA [peroxisome]
   Genes: PXA2 and PXA1

737. docosanoyl-CoA transport, cytoplasm-ER membrane
   docosanoyl-CoA [cytoplasm] <=> docosanoyl-CoA [endoplasmic reticulum membrane]

738. docosanoyl-CoA transport, cell envelope-cytoplasm
   docosanoyl-CoA [cell envelope] <=> docosanoyl-CoA [cytoplasm]

739. tetracosanoyl-CoA transport, lipid particle-cytoplasm
   tetracosanoyl-CoA [lipid particle] <=> tetracosanoyl-CoA [cytoplasm]

740. fatty acyl-CoA transport via ABC system (C24:0)
   ATP [cytoplasm] + H2O [cytoplasm] + tetracosanoyl-CoA [cytoplasm] => ADP [cytoplasm] + H+ [cytoplasm] + phosphate [cytoplasm] + tetracosanoyl-CoA [peroxisome]
   Genes: PXA2 and PXA1

741. tetracosanoyl-CoA transport
   tetracosanoyl-CoA [cytoplasm] <=> tetracosanoyl-CoA [endoplasmic reticulum]

742. tetracosanoyl-CoA transport, cytoplasm-ER membrane
   tetracosanoyl-CoA [cytoplasm] <=> tetracosanoyl-CoA [endoplasmic reticulum membrane]

743. tetracosanoyl-CoA transport, cell envelope-cytoplasm
   tetracosanoyl-CoA [cell envelope] <=> tetracosanoyl-CoA [cytoplasm]

744. hexacosanoyl-CoA transport, lipid particle-cytoplasm
   hexacosanoyl-CoA [lipid particle] <=> hexacosanoyl-CoA [cytoplasm]

745. fatty acyl-CoA transport via ABC system (C26:0)
   ATP [cytoplasm] + H2O [cytoplasm] + hexacosanoyl-CoA [cytoplasm] => ADP [cytoplasm] + H+ [cytoplasm] + hexacosanoyl-CoA [peroxisome] + phosphate [cytoplasm]
   Genes: PXA2 and PXA1

746. hexacosanoyl-CoA transport
   hexacosanoyl-CoA [cytoplasm] <=> hexacosanoyl-CoA [endoplasmic reticulum]

747. hexacosanoyl-CoA transport, cytoplasm-ER membrane
   hexacosanoyl-CoA [cytoplasm] <=> hexacosanoyl-CoA [endoplasmic reticulum membrane]

748. hexacosanoyl-CoA transport, cell envelope-cytoplasm
   hexacosanoyl-CoA [cell envelope] <=> hexacosanoyl-CoA [cytoplasm]

749. ATP transport, cytoplasm-cell envelope
   ATP [cytoplasm] <=> ATP [cell envelope]

750. ADP transport, cytoplasm-cell envelope
   ADP [cytoplasm] <=> ADP [cell envelope]

751. H+ transport, cytoplasm-cell envelope
   H+ [cytoplasm] <=> H+ [cell envelope]

752. H2O transport, cytoplasm-cell envelope
   H2O [cytoplasm] <=> H2O [cell envelope]

753. phosphate transport, cytoplasm-cell envelope
   phosphate [cytoplasm] <=> phosphate [cell envelope]

754. icosanoyl-CoA transport, cell envelope-cytoplasm
   icosanoyl-CoA [cell envelope] <=> icosanoyl-CoA [cytoplasm]

755. fatty acyl-CoA transport via ABC system (C20:0)
   ATP [cytoplasm] + H2O [cytoplasm] + icosanoyl-CoA [cytoplasm] => ADP [cytoplasm] + H+ [cytoplasm] + phosphate [cytoplasm] + icosanoyl-CoA [peroxisome]
   Genes: PXA2 and PXA1

756. icosanoyl-CoA transport, cytoplasm-ER membrane
   icosanoyl-CoA [cytoplasm] <=> icosanoyl-CoA [endoplasmic reticulum membrane]

757. 1-phosphatidyl-1D-myo-inositol 4,5-bisphosphate (1-16:0, 2-16:1) transport, cell envelope-cytoplasm
   1-phosphatidyl-1D-myo-inositol 4,5-bisphosphate (1-16:0, 2-16:1) [cell envelope] <=> 1-phosphatidyl-1D-myo-inositol 4,5-bisphosphate (1-16:0, 2-16:1) [cytoplasm]

758. 1-phosphatidyl-1D-myo-inositol 4,5-bisphosphate (1-16:0, 2-16:1) transport, nucleus-cytoplasm
   1-phosphatidyl-1D-myo-inositol 4,5-bisphosphate (1-16:0, 2-16:1) [nucleus] <=> 1-phosphatidyl-1D-myo-inositol 4,5-bisphosphate (1-16:0, 2-16:1) [cytoplasm]

759. 1-phosphatidyl-1D-myo-inositol 4,5-bisphosphate (1-16:1, 2-16:1) transport, cell envelope-cytoplasm
   1-phosphatidyl-1D-myo-inositol 4,5-bisphosphate (1-16:1, 2-16:1) [cell envelope] <=> 1-phosphatidyl-1D-myo-inositol 4,5-bisphosphate (1-16:1, 2-16:1) [cytoplasm]

760. 1-phosphatidyl-1D-myo-inositol 4,5-bisphosphate (1-16:1, 2-16:1) transport, nucleus-cytoplasm
   1-phosphatidyl-1D-myo-inositol 4,5-bisphosphate (1-16:1, 2-16:1) [nucleus] <=> 1-phosphatidyl-1D-myo-inositol 4,5-bisphosphate (1-16:1, 2-16:1) [cytoplasm]

761. 1-phosphatidyl-1D-myo-inositol 4,5-bisphosphate (1-18:0, 2-16:1) transport, cell envelope-cytoplasm
   1-phosphatidyl-1D-myo-inositol 4,5-bisphosphate (1-18:0, 2-16:1) [cell envelope] <=> 1-phosphatidyl-1D-myo-inositol 4,5-bisphosphate (1-18:0, 2-16:1) [cytoplasm]

762. 1-phosphatidyl-1D-myo-inositol 4,5-bisphosphate (1-18:0, 2-16:1) transport, nucleus-cytoplasm
   1-phosphatidyl-1D-myo-inositol 4,5-bisphosphate (1-18:0, 2-16:1) [nucleus] <=> 1-phosphatidyl-1D-myo-inositol 4,5-bisphosphate (1-18:0, 2-16:1) [cytoplasm]

763. 1-phosphatidyl-1D-myo-inositol 4,5-bisphosphate (1-18:1, 2-16:1) transport, cell envelope-cytoplasm
   1-phosphatidyl-1D-myo-inositol 4,5-bisphosphate (1-18:1, 2-16:1) [cell envelope] <=> 1-phosphatidyl-1D-myo-inositol 4,5-bisphosphate (1-18:1, 2-16:1) [cytoplasm]

764. 1-phosphatidyl-1D-myo-inositol 4,5-bisphosphate (1-18:1, 2-16:1) transport, nucleus-cytoplasm
   1-phosphatidyl-1D-myo-inositol 4,5-bisphosphate (1-18:1, 2-16:1) [nucleus] <=> 1-phosphatidyl-1D-myo-inositol 4,5-bisphosphate (1-18:1, 2-16:1) [cytoplasm]

765. 1-phosphatidyl-1D-myo-inositol 4,5-bisphosphate (1-16:0, 2-18:1) transport, cell envelope-cytoplasm
   1-phosphatidyl-1D-myo-inositol 4,5-bisphosphate (1-16:0, 2-18:1) [cell envelope] <=> 1-phosphatidyl-1D-myo-inositol 4,5-bisphosphate (1-16:0, 2-18:1) [cytoplasm]

766. 1-phosphatidyl-1D-myo-inositol 4,5-bisphosphate (1-16:0, 2-18:1) transport, nucleus-cytoplasm
   1-phosphatidyl-1D-myo-inositol 4,5-bisphosphate (1-16:0, 2-18:1) [nucleus] <=> 1-phosphatidyl-1D-myo-inositol 4,5-bisphosphate (1-16:0, 2-18:1) [cytoplasm]

767. 1-phosphatidyl-1D-myo-inositol 4,5-bisphosphate (1-16:1, 2-18:1) transport, cell envelope-cytoplasm
   1-phosphatidyl-1D-myo-inositol 4,5-bisphosphate (1-16:1, 2-18:1) [cell envelope] <=> 1-phosphatidyl-1D-myo-inositol 4,5-bisphosphate (1-16:1, 2-18:1) [cytoplasm]

768. 1-phosphatidyl-1D-myo-inositol 4,5-bisphosphate (1-16:1, 2-18:1) transport, nucleus-cytoplasm
   1-phosphatidyl-1D-myo-inositol 4,5-bisphosphate (1-16:1, 2-18:1) [nucleus] <=> 1-phosphatidyl-1D-myo-inositol 4,5-bisphosphate (1-16:1, 2-18:1) [cytoplasm]

769. 1-phosphatidyl-1D-myo-inositol 4,5-bisphosphate (1-18:0, 2-18:1) transport, cell envelope-cytoplasm
   1-phosphatidyl-1D-myo-inositol 4,5-bisphosphate (1-18:0, 2-18:1) [cell envelope] <=> 1-phosphatidyl-1D-myo-inositol 4,5-bisphosphate (1-18:0, 2-18:1) [cytoplasm]

770. 1-phosphatidyl-1D-myo-inositol 4,5-bisphosphate (1-18:0, 2-18:1) transport, nucleus-cytoplasm
   1-phosphatidyl-1D-myo-inositol 4,5-bisphosphate (1-18:0, 2-18:1) [nucleus] <=> 1-phosphatidyl-1D-myo-inositol 4,5-bisphosphate (1-18:0, 2-18:1) [cytoplasm]

771. 1-phosphatidyl-1D-myo-inositol 4,5-bisphosphate (1-18:1, 2-18:1) transport, cell envelope-cytoplasm
   1-phosphatidyl-1D-myo-inositol 4,5-bisphosphate (1-18:1, 2-18:1) [cell envelope] <=> 1-phosphatidyl-1D-myo-inositol 4,5-bisphosphate (1-18:1, 2-18:1) [cytoplasm]

772. 1-phosphatidyl-1D-myo-inositol 4,5-bisphosphate (1-18:1, 2-18:1) transport, nucleus-cytoplasm
   1-phosphatidyl-1D-myo-inositol 4,5-bisphosphate (1-18:1, 2-18:1) [nucleus] <=> 1-phosphatidyl-1D-myo-inositol 4,5-bisphosphate (1-18:1, 2-18:1) [cytoplasm]